Vitamin B6 metabolism in Limosilactobacillus reuteri
Subsystem of Lactobacillus reuteri strain CSF8 (Tjmoutinho/Lactobacillus), a genome-scale metabolic model of Limosilactobacillus reuteri. It holds 6 reactions and 3 genes.
The model file names no subsystems; reactions are grouped by the subsystem or pathway that their identifiers have in BiGG, VMH, KEGG or MetaCyc, so a group may be only a fragment of its pathway.

- H2O + NAD + D-Erythrose4-phosphate → NADH + 2 H+ + 4-Phosphoerythronate in the cytosol. D-erythrose 4-phosphate:NAD+ oxidoreductase (EC 1.2.1.72), encoded by 1598_._289_._peg_._1523.
- ATP + Pyridoxal ⇌ ADP + Pyridoxal phosphate + H+ in the cytosol. ATP:pyridoxal 5'-phosphotransferase (EC 2.7.1.35), encoded by 1598_._289_._peg_._153.
- H2O + 4-(Phosphonooxy)-threonine → Phosphate + 4-Hydroxy-L-threonine in the cytosol. O-Phospho-4-hydroxy-L-threonine phospho-lyase (adding water) (EC 4.2.3.1), encoded by 1598_._289_._peg_._151.
- ATP + Pyridoxol ⇌ ADP + H+ + Pyridoxine phosphate in the cytosol. ATP:pyridoxine 5'-phosphotransferase (EC 2.7.1.-, 2.7.1.35), encoded by 1598_._289_._peg_._153.
- ATP + PM ⇌ ADP + H+ + Pyridoxamine phosphate in the cytosol. ATP:pyridoxal 5'-phosphotransferase (EC 2.7.1.35), encoded by 1598_._289_._peg_._153.
- L-Glutamine + Glyceraldehyde3-phosphate + D-Ribulose5-phosphate → 3 H2O + Phosphate + Pyridoxal phosphate + L-Glutamate + H+ in the cytosol. Pyridoxal 5-phosphate synthase, no gene assigned.

Genes: 1598_._289_._peg_._1523, 1598_._289_._peg_._153, 1598_._289_._peg_._151